One subsystem of bin.1.permissive (franciscozorrilla/metaGEM), a genome-scale metabolic model of an organism or community that the file does not name: 5 reactions and 2 genes.
The model file names no subsystems; reactions are grouped by the subsystem or pathway that their identifiers have in BiGG, VMH, KEGG or MetaCyc, so a group may be only a fragment of its pathway.

- 2 Undecaprenyl-diphospho-N-acetylmuramoyl-(N-acetylglucosamine)-L-ala-D-glu-meso-2,6-diaminopimeloyl-D-ala-D-ala [cytosol] => 2 H+ [cytosol] + 2 Undecaprenyl diphosphate [cytosol] + Two linked disacharide pentapeptide murein units (uncrosslinked, middle of chain) [periplasm]. Murein polymerizing transglycosylase, encoded by NODE_166_length_4106_cov_4_389780 or NODE_40_length_11505_cov_3_803057.
- Two linked disacharide pentapeptide murein units (uncrosslinked, middle of chain) => D-Alanine + Two disacharide linked murein units, pentapeptide crosslinked tetrapeptide (A2pm->D-ala) (middle of chain) in the periplasm. Murein crosslinking transpeptidase 1A:(A2pm->D-ala) (periplasm), encoded by NODE_166_length_4106_cov_4_389780.
- H2O + Two disacharide linked murein units, pentapeptide crosslinked tetrapeptide (A2pm->D-ala) (middle of chain) => D-Alanyl-D-alanine + Two disacharide linked murein units, tripeptide crosslinked tetrapeptide (A2pm->D-ala) (middle of chain) in the periplasm. Murein L,D-carboxypeptidase (murein5px4p) (periplasm) (EC 3.4.17.13), no gene assigned.
- Two linked disacharide pentapeptide murein units (uncrosslinked, middle of chain) => D-Alanyl-D-alanine + Two disacharide linked murein units, pentapeptide corsslinked tripeptide (A2pm->A2pm) (middle of chain) in the periplasm. Murein crosslinking transpeptidase 1B:(A2pm->A2pm) (periplasm), encoded by NODE_166_length_4106_cov_4_389780.
- H2O + Two disacharide linked murein units, pentapeptide corsslinked tripeptide (A2pm->A2pm) (middle of chain) => D-Alanyl-D-alanine + Two disacharide linked murein units, tripeptide crosslinked tripeptide (A2pm->A2pm) (middle of chain) in the periplasm. Murein L,D-carboxypeptidase (murein5px3p) (periplasm) (EC 3.4.17.13), no gene assigned.

Genes: NODE_166_length_4106_cov_4_389780, NODE_40_length_11505_cov_3_803057

Subsystem: Murein Biosynthesis